One carbon pool by folate - Acinetobacter baumannii LAC-4
KEGG pathway abal00670
Organism: Acinetobacter baumannii LAC-4 (Prokaryotes > Bacteria > other Gammaproteobacteria > Acinetobacter)
Derived from the reference map by orthology, which does not show that the pathway is active here.
Class: Metabolism > Metabolism of cofactors and vitamins

C1-unit interconversion, prokaryotes (module M00140, partly present):
1) Tetrahydrofolate <=> 5,10-Methylenetetrahydrofolate. 5,10-Methylenetetrahydrofolate + Glycine + H2O <=> Tetrahydrofolate + L-Serine (R00945, EC 2.1.2.1). Catalysed by glycine hydroxymethyltransferase: ABLAC_11910.
2) 5,10-Methylenetetrahydrofolate <=> 5,10-Methenyltetrahydrofolate. 5,10-Methylenetetrahydrofolate + NADP+ <=> 5,10-Methenyltetrahydrofolate + NADPH (R01220, EC 1.5.1.5). Catalysed by methylenetetrahydrofolate dehydrogenase (NADP+) / methenyltetrahydrofolate cyclohydrolase: ABLAC_08230.
3) 5,10-Methenyltetrahydrofolate <=> 10-Formyltetrahydrofolate. 5,10-Methenyltetrahydrofolate + H2O <=> 10-Formyltetrahydrofolate + H+ (R01655, EC 3.5.4.9). Catalysed by methylenetetrahydrofolate dehydrogenase (NADP+) / methenyltetrahydrofolate cyclohydrolase: ABLAC_08230.
4) 10-Formyltetrahydrofolate <=> Tetrahydrofolate. Reaction R00943. No gene is listed for this step.

Further reactions:
5-Methyltetrahydrofolate <=> Tetrahydrofolate. 5-Methyltetrahydrofolate + L-Homocysteine <=> Tetrahydrofolate + L-Methionine (R00946, EC 2.1.1.13). Catalysed by 5-methyltetrahydrofolate--homocysteine methyltransferase: ABLAC_17390.
5,10-Methylenetetrahydrofolate <=> Dihydrofolate. dUMP + 5,10-Methylenetetrahydrofolate <=> Dihydrofolate + dTMP (R02101, EC 2.1.1.45). Catalysed by thymidylate synthase: ABLAC_33290.
Dihydrofolate <=> Tetrahydrofolate. Tetrahydrofolate + NAD+ <=> Dihydrofolate + NADH + H+ (R00936, EC 1.5.1.3). Catalysed by dihydrofolate reductase: ABLAC_33300.
Dihydrofolate <=> Tetrahydrofolate. Tetrahydrofolate + NADP+ <=> Dihydrofolate + NADPH + H+ (R00939, EC 1.5.1.3). Catalysed by dihydrofolate reductase: ABLAC_33300.
5,10-Methylenetetrahydrofolate => 5-Methyltetrahydrofolate. 5-Methyltetrahydrofolate + NAD+ <=> 5,10-Methylenetetrahydrofolate + NADH + H+ (R07168, EC 1.5.1.54). Catalysed by methylenetetrahydrofolate reductase (NADH): ABLAC_26660, ABLAC_11230.
Folinic acid => 5,10-Methenyltetrahydrofolate. ATP + Folinic acid + H+ <=> ADP + Orthophosphate + 5,10-Methenyltetrahydrofolate (R02301, EC 6.3.3.2). Catalysed by 5-formyltetrahydrofolate cyclo-ligase: ABLAC_18070.
5,10-Methenyltetrahydrofolate => Tetrahydrofolate. 5'-Phosphoribosylglycinamide + 5,10-Methenyltetrahydrofolate + H2O <=> 5'-Phosphoribosyl-N-formylglycinamide + Tetrahydrofolate (R04326, EC 2.1.2.2). Catalysed by phosphoribosylglycinamide formyltransferase 1: ABLAC_08970.
10-Formyltetrahydrofolate => Tetrahydrofolate. 10-Formyltetrahydrofolate + H2O <=> Formate + Tetrahydrofolate (R00944, EC 3.5.1.10). Catalysed by formyltetrahydrofolate deformylase: ABLAC_33360.
10-Formyltetrahydrofolate => Tetrahydrofolate. L-Methionyl-tRNA + 10-Formyltetrahydrofolate <=> Tetrahydrofolate + N-Formylmethionyl-tRNA (R03940, EC 2.1.2.9). Catalysed by methionyl-tRNA formyltransferase: ABLAC_00220.
10-Formyltetrahydrofolate <=> Tetrahydrofolate. 10-Formyltetrahydrofolate + 5'-Phosphoribosylglycinamide <=> Tetrahydrofolate + 5'-Phosphoribosyl-N-formylglycinamide (R04325, EC 2.1.2.2). Catalysed by phosphoribosylglycinamide formyltransferase 1: ABLAC_08970.
10-Formyltetrahydrofolate <=> Tetrahydrofolate. 10-Formyltetrahydrofolate + 1-(5'-Phosphoribosyl)-5-amino-4-imidazolecarboxamide <=> Tetrahydrofolate + 1-(5'-Phosphoribosyl)-5-formamido-4-imidazolecarboxamide (R04560, EC 2.1.2.3). Catalysed by phosphoribosylaminoimidazolecarboxamide formyltransferase / IMP cyclohydrolase: ABLAC_13170.
Folate => Tetrahydrofolate. Tetrahydrofolate + 2 NAD+ <=> Folate + 2 NADH + 2 H+ (R00937, EC 1.5.1.3). Catalysed by dihydrofolate reductase: ABLAC_33300.
Folate => Tetrahydrofolate. Tetrahydrofolate + 2 NADP+ <=> Folate + 2 NADPH + 2 H+ (R00940, EC 1.5.1.3). Catalysed by dihydrofolate reductase: ABLAC_33300.
Folate <=> Dihydrofolate. Dihydrofolate + NAD+ <=> Folate + NADH + H+ (R02235, EC 1.5.1.3). Catalysed by dihydrofolate reductase: ABLAC_33300.
Folate <=> Dihydrofolate. Dihydrofolate + NADP+ <=> Folate + NADPH + H+ (R02236, EC 1.5.1.3). Catalysed by dihydrofolate reductase: ABLAC_33300.

Modules complete in this genome:
Tetrahydrofolate biosynthesis, GTP => THF (M00126)
Betaine biosynthesis, choline => betaine (M00555)
